AGORA2 Staphylococcus aureus M1320: Valine, leucine, and isoleucine metabolism
Organism: Staphylococcus aureus M1320
33 reactions and 26 genes.

- 2-methylbutanoyl-CoA(4-) + dihydrolipoamide <=> S-(2-Methylbutanoyl)-dihydrolipoamide + CoA in the cytosol. (S)-2-methylbutanoyl-CoA:enzyme N6-(dihydrolipoyl)lysine S-(2-methylbutanoyl)transferase (EC 2.3.1.168), encoded by U7Q_RS09095.
- dihydrolipoamide + Isovaleryl-CoA <=> S-(2-Methylbutanoyl)-dihydrolipoamide + CoA in the cytosol. 3-methylbutanoyl-CoA:enzyme N6-(dihydrolipoyl)lysine (EC 2.3.1.168), encoded by U7Q_RS09095.
- 2-Methyl-1-hydroxybutyl-TPP + lipoamide <=> S-(2-Methylbutanoyl)-dihydrolipoamide + Thiamine diphosphate in the cytosol. LPAMMBT2 (EC 1.2.4.4), encoded by U7Q_RS09100 and U7Q_RS09105.
- 3-methyl-2-oxobutanoate + H+ + Thiamine diphosphate => 2-Methyl-1-hydroxypropyl-TPP + CO2 in the cytosol. Branched-chain alpha-keto acid dehydrogenase, E1 component, beta subunit (EC 1.2.4.4), encoded by U7Q_RS09105 and U7Q_RS09100.
- 2-Methyl-1-hydroxypropyl-TPP + lipoamide <=> S-(2-Methylpropanoyl)-dihydrolipoamide + Thiamine diphosphate in the cytosol. LPAMMPT (EC 1.2.4.4), encoded by U7Q_RS09100 and U7Q_RS09105.
- dihydrolipoamide + isobutyryl-CoA(4-) <=> S-(2-Methylpropanoyl)-dihydrolipoamide + CoA in the cytosol. 2-methylpropanoyl-coa[c]:enzyme N6-(dihydrolipoyl)lysine (EC 2.3.1.168), encoded by U7Q_RS09095.
- 3-methyl-2-oxopentanoate + H+ + Thiamine diphosphate => 2-Methyl-1-hydroxybutyl-TPP + CO2 in the cytosol. 3 methyl 2 oxopentanoate decarboxylase (EC 1.2.4.4), encoded by U7Q_RS09100 and U7Q_RS09105.
- 4-methyl-2-oxopentanoate + H+ + Thiamine diphosphate => 3-Methyl-1-hydroxybutyl-TPP + CO2 in the cytosol. 4-methyl-2-oxopentanoate decarboxylase (EC 1.2.4.4), encoded by U7Q_RS09105 and U7Q_RS09100.
- 3-Methyl-1-hydroxybutyl-TPP + lipoamide <=> S-(3-Methylbutanoyl)-dihydrolipoamide + Thiamine diphosphate in the cytosol. LPAMMBT (EC 1.2.4.4), encoded by U7Q_RS09100 and U7Q_RS09105.
- 2-Oxobutanoate + Hydroxy ethyl Thiamin diphosphate <=> (S)-2-Aceto-2-hydroxybutanoate + Thiamine diphosphate in the cytosol. (S)-2-Aceto-2-hydroxybutanoate pyruvate-lyase (carboxylating) (EC 2.2.1.6), encoded by 1158486.3.1549_6.peg.
- (S)-2-Aceto-2-hydroxybutanoate <=> (R)-3-Hydroxy-3-methyl-2-oxopentanoate in the cytosol. (S)-2-Aceto-2-hydroxybutanoate isomerase (EC 1.1.1.86, 5.4.99.3), encoded by U7Q_RS11900.
- (R)-2,3-Dihydroxy-3-methylpentanoate + NADP+ <=> (R)-3-Hydroxy-3-methyl-2-oxopentanoate + H+ + NADPH in the cytosol. (R)-2,3-Dihydroxy-3-methylpentanoate:NADP+ oxidoreductase (EC 1.1.1.86), encoded by U7Q_RS11900.
- (S)-2-Aceto-2-hydroxybutanoate + H+ + NADPH <=> (R)-2,3-Dihydroxy-3-methylpentanoate + NADP+ in the cytosol. ketol-acid reductoisomerase (2-Acetolactate) (EC 1.1.1.86), encoded by 1158486.3.1551.peg.
- (R)-2,3-Dihydroxy-3-methylpentanoate => 3-methyl-2-oxopentanoate + H2O in the cytosol. Dihydroxy-acid dehydratase (2,3-dihydroxy-3-methylpentanoate) (EC 4.2.1.9), encoded by 1158486.3.1548.peg.
- 2-Oxoglutarate + L-isoleucine <=> 3-methyl-2-oxopentanoate + L-glutamate in the cytosol. Isoleucine Transaminase (EC 2.6.1.42), encoded by 1158486.3.76_18.peg.
- 2-Oxoglutarate + L-leucine <=> 4-methyl-2-oxopentanoate + L-glutamate in the cytosol. Leucine Transaminase (EC 2.6.1.42, 2.6.1.6, 2.6.1.67), encoded by 1158486.3.76_18.peg.
- 2-Oxoglutarate + L-valine <=> 3-methyl-2-oxobutanoate + L-glutamate in the cytosol. Valine Transaminase (EC 2.6.1.42, 2.6.1.6), encoded by 1158486.3.76_18.peg.
- 3-Carboxy-3-hydroxy-4-methylpentanoate + CoA + H+ <=> 3-methyl-2-oxobutanoate + Acetyl-CoA + H2O in the cytosol. 3-methyl-2-oxobutanoate synthase (EC 2.3.3.13, 4.1.3.12), encoded by 1158486.3.1552.peg or 1158486.3.468.peg.
- H+ + Pyruvate + Thiamine diphosphate => CO2 + Hydroxy ethyl Thiamin diphosphate in the cytosol. pyruvatethiamin diphosphate acetaldehydetransferase (EC 2.2.1.6), encoded by U7Q_RS16125 or (U7Q_RS11890 and U7Q_RS11895) or U7Q_RS12790 or (U7Q_RS07020 and U7Q_RS07015).
- (S)-2-Acetolactate + Thiamine diphosphate <=> Hydroxy ethyl Thiamin diphosphate + Pyruvate in the cytosol. 2-Acetolactate pyruvate-lyase (carboxylating) (EC 2.2.1.6), encoded by 1158486.3.1549_6.peg.
- S-Acetyldihydrolipoamide + Thiamine diphosphate => Hydroxy ethyl Thiamin diphosphate + lipoamide in the cytosol. Lipoamide synthase (EC 1.2.4.1), encoded by U7Q_RS07020 and U7Q_RS07015.
- 2 2-methylbutanoyl-CoA(4-) + O2 => 2 2-methylcrotonoyl-CoA(4-) + 2 H2O in the cytosol. (S)-2-methylbutanoyl-CoA:oxygen 2,3-oxidoreductase (EC 1.3.8.1), encoded by U7Q_RS16060 or U7Q_RS13155.
- (R)-2,3-Dihydroxy-3-methylbutanoate => 3-methyl-2-oxobutanoate + H2O in the cytosol. dihydroxy-acid dehydratase (2,3-dihydroxy-3-methylbutanoate) (EC 4.2.1.9), encoded by 1158486.3.1548.peg.
- 3-hydroxy-2-methylpropanoate + NAD+ => 2-methyl-3-oxopropanoate + H+ + NADH in the cytosol. 3 hydroxyisobutyrate dehydrogenase (EC 1.1.1.31), encoded by U7Q_RS13460 or U7Q_RS16340.
- D-erythro-3-Methylmalate + NAD+ => 2-Oxobutanoate + CO2 + NADH in the cytosol. (2R,3S)-3-methylmalate:NAD+ oxidoreductase, encoded by 1158486.3.1553.peg.
- 3-Carboxy-2-hydroxy-4-methylpentanoate + NAD+ <=> 3-Carboxy-4-methyl-2-oxopentanoate + H+ + NADH in the cytosol. 3-isopropylmalate dehydrogenase (EC 1.1.1.85), encoded by 1158486.3.1553.peg.
- 3-Carboxy-4-methyl-2-oxopentanoate + H+ => 4-methyl-2-oxopentanoate + CO2 in the cytosol. 2-Oxo-4-methyl-3-carboxypentanoate decarboxylation (EC 1.1.1.85), no gene assigned.
- 3-Carboxy-2-hydroxy-4-methylpentanoate <=> 2-Isopropylmaleate + H2O in the cytosol. 3-isopropylmalate dehydratase (EC 4.2.1.33), encoded by 1158486.3.1554_15.peg or 1158486.3.1555_16.peg.
- 2-Isopropylmaleate + H2O <=> 3-Carboxy-3-hydroxy-4-methylpentanoate in the cytosol. 2-isopropylmalate hydratase (EC 4.2.1.33), encoded by 1158486.3.1554_15.peg or 1158486.3.1555_16.peg.
- (R)-2,3-Dihydroxy-3-methylbutanoate + NADP+ <=> (S)-2-Acetolactate + H+ + NADPH in the cytosol. ketol-acid reductoisomerase (2,3-dihydroxy-3-methylbutanoate) (EC 1.1.1.86), encoded by 1158486.3.1551.peg.
- (S)-2-Acetolactate <=> 2-Oxo-3-hydroxyisovalerate in the cytosol. (S)-2-Acetolactate isomerase (EC 5.4.99.3, 1.1.1.86), encoded by 1158486.3.1551.peg.
- (R)-2,3-Dihydroxy-3-methylbutanoate + NADP+ <=> 2-Oxo-3-hydroxyisovalerate + H+ + NADPH in the cytosol. ketol-acid reductoisomerase (2,3-dihydroxy-3-methylbutanoate) (EC 1.1.1.86), encoded by 1158486.3.1551.peg.
- 2-methylacetoacetyl-CoA(4-) + CoA => Acetyl-CoA + Propanoyl-CoA in the cytosol. 2-Methylacetyl-CoA thiolase (EC 2.3.1.16), encoded by U7Q_RS16335 or U7Q_RS16935 or U7Q_RS04575.